Lactobacillus farciminis KCTC 3681 (Tjmoutinho/Lactobacillus): Thiamine metabolism
Organism: Companilactobacillus farciminis KCTC 3681 = DSM 20184
6 reactions and 7 genes.
The model file names no subsystems; reactions are grouped by the subsystem or pathway that their identifiers have in BiGG, VMH, KEGG or MetaCyc, so a group may be only a fragment of its pathway.

reaction | equation | compartment | EC | gene rule | PMID
ATP:thiamine diphosphotransferase | ATP + Thiamin ⇌ AMP + TPP + H+ | cytosol | 2.7.6.2 | 936140_._3_._peg_._1155 | -
ATP:thiamin-phosphate phosphotransferase | ATP + H+ + Thiamine phosphate ⇌ ADP + TPP | cytosol | 2.7.4.16 | 936140_._3_._peg_._1406 or 936140_._3_._peg_._1407 | -
Thiamin hydrolase | H2O + Thiamin → H+ + Toxopyrimidine + 4-Methyl-5--2-hydroxyethyl-thiazole | cytosol | 3.5.99.2 | 936140_._3_._peg_._36 or 936140_._3_._peg_._863 | -
ATP:4-amino-5-hydroxymethyl-2-methylpyrimidine 5-phosphotransferase | ATP + Toxopyrimidine ⇌ ADP + H+ + 4-Amino-5-phosphomethyl-2-methylpyrimidine | cytosol | 2.7.1.49 | 936140_._3_._peg_._59 | -
ATP:4-amino-2-methyl-5-phosphomethylpyrimidine phosphotransferase | ATP + H+ + 4-Amino-5-phosphomethyl-2-methylpyrimidine ⇌ ADP + 4-Amino-2-methyl-5-diphosphomethylpyrimidine | cytosol | 2.7.4.7 | 936140_._3_._peg_._59 | -
1-Deoxy-D-xylulose-5-phosphate pyruvate-lyase (carboxylating) | Pyruvate + H+ + Glyceraldehyde3-phosphate → CO2 + 1-deoxy-D-xylulose5-phosphate | cytosol | 2.2.1.7 | 936140_._3_._peg_._35 | -

Genes: 936140_._3_._peg_._59, 936140_._3_._peg_._1155, 936140_._3_._peg_._36, 936140_._3_._peg_._863, 936140_._3_._peg_._35, 936140_._3_._peg_._1406, 936140_._3_._peg_._1407